AGORA2 Vibrio mimicus MB 451: NAD metabolism
Organism: Vibrio mimicus MB 451
18 reactions and 23 genes.

- L-aspartate + Water + O2 => Hydrogen peroxide + Ammonium + Oxaloacetate in the cytosol. L-aspartate oxidase (EC 1.4.3.16), encoded by g.2920.peg.1739.
- L-aspartate + O2 => Hydrogen peroxide + proton + Iminoaspartate in the cytosol. L-aspartate oxidase (EC 1.4.3.16), encoded by 675806.3.277.peg.
- Dihydroxyacetone phosphate + Iminoaspartate => 2 Water + hydrogenphosphate + quinolinate(2-) in the cytosol. quinolinate synthase (EC 4.1.99.-), encoded by 675806.3.900.peg.
- 2 proton + 5-Phospho-alpha-D-ribose 1-diphosphate + quinolinate(2-) => Carbon dioxide + Nicotinate D-ribonucleotide + Diphosphate in the cytosol. Nicotinate-Nucleotide Diphosphorylase (Carboxylating) (EC 2.4.2.19), encoded by 675806.3.327.peg.
- ATP + proton + Nicotinate D-ribonucleotide => Deamino-NAD+ + Diphosphate in the cytosol. Nicotinate-Nucleotide Adenylyltransferase (EC 2.7.7.1, 2.7.7.18), encoded by 675806.3.2695.peg.
- ATP + Deamino-NAD+ + Ammonium => AMP + proton + Nicotinamide adenine dinucleotide + Diphosphate in the cytosol. NAD synthase (nh3) (EC 6.3.1.5, 6.3.5.1), encoded by 675806.3.2696.peg.
- 5,6-Dimethylbenzimidazole + Nicotinate D-ribonucleotide => N1-(5-Phospho-alpha-D-ribosyl)-5,6-dimethylbenzimidazole + proton + Nicotinate in the cytosol. Nicotinate-nucleotide dimethylbenzimidazole phosphoribosyltransferase (EC 2.4.2.21), encoded by g.2920.peg.770.
- proton + Nicotinate + 5-Phospho-alpha-D-ribose 1-diphosphate => Nicotinate D-ribonucleotide + Diphosphate in the cytosol. NAPRTase (EC 2.4.2.11), encoded by g.2920.peg.2019.
- Water + Nicotinate D-ribonucleotide => Nicotinate D-ribonucleoside + hydrogenphosphate in the cytosol. Nicotinate D-Ribonucleotide Phosphohydrolase (EC 3.1.3.-, 3.1.3.5), encoded by g.2920.peg.3453 or g.2920.peg.2876 or g.2920.peg.2765 or g.2920.peg.2534.
- proton + Nicotinate + alpha-D-Ribose 1-phosphate <=> Nicotinate D-ribonucleoside + hydrogenphosphate in the cytosol. nucleotide phosphatase (EC 2.4.2.1), encoded by g.2920.peg.3651 or g.2920.peg.2880.
- L-aspartate + FMN => Reduced FMN + proton + Iminoaspartate in the cytosol. L-aspartate oxidase (EC 1.4.3.16), encoded by 675806.3.peg.277.
- ATP + Nicotinamide adenine dinucleotide => ADP + proton + Nicotinamide adenine dinucleotide phosphate in the cytosol. NAD Kinase (EC 2.7.1.23), encoded by g.2920.peg.464.
- dTTP + Nicotinamide adenine dinucleotide => dTDP + proton + Nicotinamide adenine dinucleotide phosphate in the cytosol. NAD kinase (dTTP) (EC 2.7.1.23), encoded by g.2920.peg.464.
- ATP + proton + NMN => Nicotinamide adenine dinucleotide + Diphosphate in the cytosol. nicotinamide-nucleotide adenylyltransferase (EC 2.7.7.1, 2.7.7.18), encoded by g.2920.peg.1112.
- ADP + proton + NMN => ATP + N-Ribosylnicotinamide in the cytosol. NMN phosphatase (EC 3.1.3.2), encoded by g.2920.peg.1368.
- hydrogenphosphate + N-Ribosylnicotinamide <=> proton + Nicotinamide + alpha-D-Ribose 1-phosphate in the cytosol. Purine-Nucleoside Phosphorylase (EC 2.4.2.-, 2.4.2.1), encoded by (g.2920.peg.2880 or g.2920.peg.3651) or g.2920.peg.1671.
- Water + Nicotinamide => Nicotinate + Ammonium in the cytosol. nicotinamidase (EC 3.5.1.19), encoded by g.2920.peg.3484.
- Nicotinamide adenine dinucleotide + Nicotinamide adenine dinucleotide phosphate - reduced <=> Nicotinamide adenine dinucleotide - reduced + Nicotinamide adenine dinucleotide phosphate in the cytosol. NAD(P) transhydrogenase (B-specific) (EC 1.6.1.1), encoded by g.2920.peg.1082 or g.2920.peg.2355 or g.2920.peg.2180.